Path2Models BMID000000141723: Reactions with no subsystem (part 4 of 4)
Organism: Neisseria gonorrhoeae (strain NCCP11945)
524 reactions and 303 genes.

406. RXN-13834
   acyl-[acyl-carrier protein] + 2 a reduced flavodoxin + 3 dioxygen <-> a pimelyl-[acp] + an n-alkanal + 2 an oxidized flavodoxin + 3 H2O + H(+)  (intracellular)

407. RXN-13991
   a 7,8-dihydroxy-long-chain acyl-[acp]: + dioxygen + a reduced flavodoxin <-> 7-oxoheptanoyl-[acyl-carrier-protein]: + an n-alkanal + 2 H2O + an oxidized flavodoxin  (intracellular)

408. RXN-13836
   a 7-hydroxy-long-chain acyl-[acp]: + a reduced flavodoxin + dioxygen <-> a 7,8-dihydroxy-long-chain acyl-[acp]: + an oxidized flavodoxin + H2O  (intracellular)

409. RXN-13835
   acyl-[acyl-carrier protein] + a reduced flavodoxin + dioxygen <-> a 7-hydroxy-long-chain acyl-[acp]: + an oxidized flavodoxin + H2O  (intracellular)

410. MNXR22505_i, EC 4.3.2.1
   L-canavanine + fumarate(2-) <-> canavaninosuccinate  (intracellular)
   Genes: MetaCyc_GJ73_362_MONOMER or MetaCyc_GJ73_363_MONOMER

411. MNXR22800_i
   2 a biotinylated [BCCP monomer] <-> a biotinylated [BCCP dimer]  (intracellular)

412. R07465 (MNXR17319_i)
   2-iminoacetate + C15815 + L-tyrosine zwitterion <-> 4-methyl-5-(2-phosphonatooxyethyl)thiazole(2-)  (intracellular)
   Genes: NGK_2234
   KEGG R07465

413. R07464 (MNXR17318_i)
   4-methyl-5-(2-phosphonatooxyethyl)thiazole(2-) <-> C15815 + 1-deoxy-D-xylulose 5-phosphate(2-) + L-tyrosine zwitterion  (intracellular)
   Genes: NGK_2234
   KEGG R07464

414. citrate hydroxymutase (MNXR30608_i), EC 4.2.1.3
   isocitrate(3-) <-> citrate  (intracellular)
   Genes: NGK_0278 or NGK_1810 or NGK_1811
   KEGG R01324

415. 3-isopropylmalate dehydratase (MNXR6217_i), EC 4.2.1.33
   (2S)-2-isopropylmalate(2-) <-> (2R,3S)-3-isopropylmalate(2-)  (intracellular)
   Genes: NGK_1227 or NGK_1229 or MetaCyc_GJ73_1251_MONOMER or MetaCyc_GJ73_1253_MONOMER
   KEGG R10170

416. MNXR24324_i, EC 3.1.13.1
   AMP + RNase II substrate with no poly-A tail <-> RNase II poly-A substrate mRNA  (intracellular)
   Genes: MetaCyc_GJ73_374_MONOMER or MetaCyc_GJ73_1034_MONOMER or MetaCyc_GJ73_2160_MONOMER

417. MNXR20037_i, EC 5.3.3.14
   a cis-Δ3-decenoyl-[acp] <-> a trans-Δ2-decenoyl-[acp]  (intracellular)

418. MNXR63871_i
   ADP + single-stranded DNA + phosphate <-> a supercoiled duplex DNA + ATP  (intracellular)
   Genes: MetaCyc_GJ73_164_MONOMER or MetaCyc_GJ73_639_MONOMER or MetaCyc_GJ73_1164_MONOMER or MetaCyc_GJ73_2024_MONOMER or MetaCyc_GJ73_2154_MONOMER

419. MNXR37961_i, EC 2.4.-.-
   H(+) + ADP + lipid A-core <-> ADP-L-glycero-beta-D-manno-heptose + galactosyl-(glucosyl)3-(heptosyl)3-Kdo2-lipid A-bisphosphate  (intracellular)

420. MNXR63881_i, EC 2.4.1.58
   H(+) + UDP + galactosyl-(glucosyl)3-(heptosyl)3-Kdo2-lipid A-bisphosphate <-> UDP-D-glucose(2-) + galactosyl-(glucosyl)2-(heptosyl)3-Kdo2-lipid A-bisphosphate  (intracellular)

421. MNXR63880_i, EC 2.4.1.73
   H(+) + UDP + galactosyl-(glucosyl)2-(heptosyl)3-Kdo2-lipid A-bisphosphate <-> UDP-D-glucose(2-) + galactosyl-glucosyl-(heptosyl)3-Kdo2-lipid A-bisphosphate  (intracellular)
   Genes: MetaCyc_GJ73_2705_MONOMER

422. MNXR63879_i, EC 2.4.1.44
   H(+) + UDP + galactosyl-glucosyl-(heptosyl)3-Kdo2-lipid A-bisphosphate <-> UDP-alpha-D-galactose + glucosyl-(heptosyl)3-Kdo2-lipid A-bisphosphate  (intracellular)

423. MNXR37957_i, EC 2.7.1.-
   H(+) + ADP + glucosyl-(heptosyl)3-Kdo2-lipid A-bisphosphate <-> ATP + glucosyl-(heptosyl)3-Kdo2-lipid A-phosphate  (intracellular)

424. MNXR37956_i, EC 2.4.-.-
   H(+) + ADP + glucosyl-(heptosyl)3-Kdo2-lipid A-phosphate <-> ADP-L-glycero-beta-D-manno-heptose + glucosyl-(heptosyl)2-Kdo2-lipid A-phosphate  (intracellular)

425. MNXR37955_i, EC 2.7.1.-
   H(+) + ADP + glucosyl-(heptosyl)2-Kdo2-lipid A-phosphate <-> ATP + glucosyl-(heptosyl)2-Kdo2-lipid A  (intracellular)

426. MNXR63878_i, EC 2.4.1.-
   H(+) + UDP + glucosyl-(heptosyl)2-Kdo2-lipid A <-> UDP-D-glucose(2-) + (heptosyl)2-Kdo2-lipid A  (intracellular)

427. MNXR37951_i, EC 2.-.-.-
   H(+) + ADP + (heptosyl)2-Kdo2-lipid A <-> ADP-L-glycero-beta-D-manno-heptose + heptosyl-Kdo2-lipid A  (intracellular)
   Genes: MetaCyc_GJ73_824_MONOMER

428. MNXR37953_i, EC 2.4.-.-
   2 H(+) + ADP-L-glycero-beta-D-manno-heptose + Kdo2-lipid A(6-) <-> ADP + heptosyl-Kdo2-lipid A  (intracellular)
   Genes: MetaCyc_GJ73_2369_MONOMER

429. MNXR21182_i
   4 H2O + 2 a peptidoglycan dimer (mycobacteria) <-> H(+) + a peptidoglycan with D,D cross-links (mycobacteria) + 4 D-alanine zwitterion + ω, mono-trans,octa-cis-decaprenyl diphosphate  (intracellular)

430. MNXR21372_i, EC 2.4.1.-
   H(+) + ω, mono-trans,octa-cis-decaprenyl diphosphate + a peptidoglycan dimer (mycobacteria) <-> 2 N-acetylglucosamine--N-acetylmuramyl-(pentapeptide) pyrophosphoryl-decaprenol  (intracellular)

431. MNXR62270_i, EC 2.4.1.227
   H(+) + N-acetylglucosamine--N-acetylmuramyl-(pentapeptide) pyrophosphoryl-decaprenol + UDP <-> N-acetylmuramoyl-pentapeptide-diphospho-decaprenol + UDP-N-acetyl-alpha-D-glucosamine(2-)  (intracellular)
   Genes: MetaCyc_GJ73_1855_MONOMER

432. MNXR62269_i, EC 2.7.8.-
   UDP-N-acetylmuramoyl-L-alanyl-D-glutamyl-6-carboxy-L-lysyl-D-alanyl-D-alanine + trans,octacis-decaprenyl phosphate <-> N-acetylmuramoyl-pentapeptide-diphospho-decaprenol + UMP(2-)  (intracellular)
   Genes: MetaCyc_GJ73_1859_MONOMER

433. MNXR37391_i, EC 2.7.8.13
   ditrans,octacis-undecaprenyl phosphate + UDP-N-acetylmuramoyl-L-alanyl-γ-D-glutamyl-L-lysyl-D-alanine <-> N-acetylmuramoyl-L-alanyl-γ-D-glutamyl-L-lysyl- D-alanyl-diphosphoundecaprenol + UMP(2-)  (intracellular)
   Genes: MetaCyc_GJ73_1859_MONOMER

434. MNXR62354_i, EC 2.4.1.227
   H(+) + N-acetylmuramoyl-L-alanyl-D-glutamyl-L-lysyl-D-alanine-diphosphoundecaprenyl-N-acetylglucosamine + UDP <-> N-acetylmuramoyl-L-alanyl-γ-D-glutamyl-L-lysyl- D-alanyl-diphosphoundecaprenol + UDP-N-acetyl-alpha-D-glucosamine(2-)  (intracellular)
   Genes: MetaCyc_GJ73_1855_MONOMER

435. MNXR36198_i, EC 2.7.8.13
   UDP-N-acetylmuramoyl-L-alanyl-gamma-D-glutamyl-L-lysyl-D-alanyl-D-alanine(3-) + ditrans,octacis-undecaprenyl phosphate <-> undecaprenyldiphosphonato-N-acetylmuramoyl-L-alanyl-D-gamma-glutamyl-L-lysyl-D-alanyl-D-alanine + UMP(2-)  (intracellular)
   Genes: MetaCyc_GJ73_1859_MONOMER

436. MNXR21181_i
   4 H2O + 2 a peptidoglycan dimer (mycobacteria) <-> H(+) + a peptidoglycan with L,D cross-links (mycobacteria) + 4 D-alanine zwitterion + ω, mono-trans,octa-cis-decaprenyl diphosphate  (intracellular)

437. MNXR62348_i, EC 3.4.16.4
   a peptidoglycan dimer (meso-diaminopimelate containing) + 2 H2O <-> a peptidoglycan with D,D cross-links (meso-diaminopimelate containing) + 2 D-alanine zwitterion + Undecaprenyl diphosphate  (intracellular)
   Genes: MetaCyc_GJ73_1865_MONOMER

438. MNXR61525_i, EC 2.4.1.129
   undecaprenyldiphosphonato-N-acetyl-(N-acetylglucosaminyl)muramoyl-L-alanyl-gamma-D-glutamyl-L-lysyl-D-alanyl-D-alanine + peptidoglycan <-> peptidoglycan + Undecaprenyl diphosphate  (intracellular)

439. MNXR61806_i, EC 3.4.24.32, 3.5.1.28
   H2O + peptidoglycan <-> N-acetylmuramate + a peptide  (intracellular)
   Genes: MetaCyc_GJ73_1312_MONOMER

440. MNXR61807_i, EC 3.4.24.-, 3.4.24.55, 3.4.24.76, 3.4.24.77
   H2O + protein polypeptide chain <-> a peptide  (intracellular)
   Genes: MetaCyc_GJ73_269_MONOMER or MetaCyc_GJ73_1565_MONOMER or MetaCyc_GJ73_2333_MONOMER

441. MNXR61783_i, EC 3.4.21.83, 3.4.24.16, 3.4.24.70
   oligopeptide <-> a peptide  (intracellular)
   Genes: MetaCyc_GJ73_269_MONOMER or MetaCyc_GJ73_1565_MONOMER or MetaCyc_GJ73_2333_MONOMER

442. MNXR61739_i, EC 3.4.11.1, 3.4.11.14, 3.4.11.16, 3.4.11.9, 3.4.16.5, 3.4.17.1, 3.4.17.18, 3.4.17.19
   H2O + a peptide <-> an L-amino acid + a peptide  (intracellular)
   Genes: MetaCyc_GJ73_214_MONOMER or MetaCyc_GJ73_1752_MONOMER

443. MNXR61741_i, EC 3.4.11.-, 3.4.11.13, 3.4.11.22, 3.4.11.23
   H2O + protein polypeptide chain <-> an L-amino acid + a peptide  (intracellular)
   Genes: MetaCyc_GJ73_214_MONOMER or MetaCyc_GJ73_1752_MONOMER

444. MNXR61742_i, EC 3.4.11.15, 3.4.11.20, 3.4.11.21, 3.4.11.3, 3.4.11.6, 3.4.18.1, 3.4.21.-, 3.4.21.1, 3.4.21.10, 3.4.21.100, 3.4.21.102, 3.4.21.103, 3.4.21.106, 3.4.21.107, 3.4.21.108, 3.4.21.109, 3.4.21.112, 3.4.21.117, 3.4.21.118, 3.4.21.12, 3.4.21.19, 3.4.21.2, 3.4.21.20, 3.4.21.25, 3.4.21.26, 3.4.21.3, 3.4.21.34, 3.4.21.35, 3.4.21.36, 3.4.21.37, 3.4.21.39, 3.4.21.4, 3.4.21.48, 3.4.21.49, 3.4.21.50, 3.4.21.53, 3.4.21.57, 3.4.21.59, 3.4.21.61, 3.4.21.62, 3.4.21.63, 3.4.21.64, 3.4.21.65, 3.4.21.66, 3.4.21.67, 3.4.21.70, 3.4.21.71, 3.4.21.76, 3.4.21.78, 3.4.21.79, 3.4.21.80, 3.4.21.81, 3.4.21.82, 3.4.21.90, 3.4.21.91, 3.4.21.92, 3.4.21.93, 3.4.21.94, 3.4.21.96, 3.4.21.97, 3.4.21.99, 3.4.22.1, 3.4.22.10, 3.4.22.15, 3.4.22.16, 3.4.22.2, 3.4.22.25, 3.4.22.27, 3.4.22.3, 3.4.22.30, 3.4.22.31, 3.4.22.32, 3.4.22.33, 3.4.22.34, 3.4.22.35, 3.4.22.37, 3.4.22.38, 3.4.22.39, 3.4.22.41, 3.4.22.42, 3.4.22.43, 3.4.22.44, 3.4.22.46, 3.4.22.47, 3.4.22.48, 3.4.22.50, 3.4.22.51, 3.4.22.52, 3.4.22.6, 3.4.22.67, 3.4.22.7, 3.4.22.8, 3.4.23.1, 3.4.23.12, 3.4.23.16, 3.4.23.18, 3.4.23.19, 3.4.23.2, 3.4.23.20, 3.4.23.21, 3.4.23.22, 3.4.23.23, 3.4.23.24, 3.4.23.25, 3.4.23.26, 3.4.23.28, 3.4.23.29, 3.4.23.3, 3.4.23.30, 3.4.23.31, 3.4.23.32, 3.4.23.34, 3.4.23.40, 3.4.23.41, 3.4.23.42, 3.4.23.44, 3.4.23.47, 3.4.23.49, 3.4.23.5, 3.4.24.1, 3.4.24.11, 3.4.24.12, 3.4.24.15, 3.4.24.17, 3.4.24.18, 3.4.24.20, 3.4.24.21, 3.4.24.22, 3.4.24.23, 3.4.24.24, 3.4.24.25, 3.4.24.26, 3.4.24.27, 3.4.24.28, 3.4.24.29, 3.4.24.30, 3.4.24.31, 3.4.24.33, 3.4.24.34, 3.4.24.35, 3.4.24.36, 3.4.24.37, 3.4.24.38, 3.4.24.39, 3.4.24.40, 3.4.24.41, 3.4.24.42, 3.4.24.43, 3.4.24.44, 3.4.24.45, 3.4.24.46, 3.4.24.47, 3.4.24.48, 3.4.24.49, 3.4.24.50, 3.4.24.51, 3.4.24.52, 3.4.24.53, 3.4.24.54, 3.4.24.6, 3.4.24.60, 3.4.24.61, 3.4.24.62, 3.4.24.63, 3.4.24.65, 3.4.24.66, 3.4.24.67, 3.4.24.69, 3.4.24.72, 3.4.24.73, 3.4.24.74, 3.4.24.78, 3.4.24.81, 3.4.24.83, 3.4.24.85, 3.4.25.1, 5.3.4.1
   protein polypeptide chain <-> a peptide  (intracellular)
   Genes: MetaCyc_GJ73_187_MONOMER or MetaCyc_GJ73_269_MONOMER or MetaCyc_GJ73_1565_MONOMER or MetaCyc_GJ73_2333_MONOMER or MetaCyc_GJ73_2745_MONOMER or MetaCyc_GJ73_35_MONOMER

445. MNXR63920_i, EC 2.4.1.129
   H(+) + a peptidoglycan dimer (meso-diaminopimelate containing) + Undecaprenyl diphosphate <-> 2 N-acetylmuramoyl-L-alanyl-D-glutamyl-meso-2,6-diaminopimelyl-D-alanyl-D-alanine-diphosphoundecaprenyl-N-acetylglucosamine  (intracellular)
   Genes: MetaCyc_GJ73_1941_MONOMER

446. MNXR63102_i, EC 3.2.1.21
   H2O + (R)-4-hydroxymandelonitrile beta-D-glucoside <-> beta-D-glucose + hydrogen cyanide + 4-hydroxybenzaldehyde  (intracellular)
   Genes: MetaCyc_GJ73_377_MONOMER

447. MNXR19791_i, EC 3.2.1.74
   beta-D-glucose + a 1,4-β-D-glucan <-> a 1,4-β-D-glucan  (intracellular)
   Genes: MetaCyc_GJ73_377_MONOMER

448. MNXR23025_i, EC 3.2.1.21
   H2O + cis-beta-D-glucosyl-2-hydroxycinnamate <-> beta-D-glucose + cis-2-coumarate  (intracellular)
   Genes: MetaCyc_GJ73_377_MONOMER

449. MNXR63103_i, EC 3.2.1.21
   H2O + linustatin <-> beta-D-glucose + linamarin  (intracellular)
   Genes: MetaCyc_GJ73_377_MONOMER

450. cellobiose glucohydrolase (MNXR10073_i), EC 3.2.1.108, 3.2.1.21, 3.2.1.74
   2 beta-D-glucose <-> beta-cellobiose + H2O  (intracellular)
   Genes: MetaCyc_GJ73_377_MONOMER
   KEGG R06092

451. MNXR63104_i, EC 3.2.1.21
   H2O + neolinustatin <-> beta-D-glucose + lotaustralin  (intracellular)
   Genes: MetaCyc_GJ73_377_MONOMER

452. MNXR49061_i, EC 3.2.1.21
   beta-D-glucose + a non glucosylated glucose acceptor <-> beta-D-glucoside + H2O  (intracellular)
   Genes: MetaCyc_GJ73_377_MONOMER

453. MNXR37183_i, EC 2.4.1.8
   beta-D-glucose + beta-D-glucose 1-phosphate(2-) <-> beta-maltose + phosphate  (intracellular)
   Genes: MetaCyc_GJ73_1899_MONOMER or MetaCyc_GJ73_1900_MONOMER or MetaCyc_GJ73_1901_MONOMER

454. MNXR39720_i, EC 3.2.1.20
   H2O + alpha-maltotriose <-> beta-maltose + alpha-D-glucose  (intracellular)

455. MNXR39730_i, EC 2.4.1.25
   beta-D-glucose + alpha-maltotetraose <-> alpha-maltotriose + beta-maltose  (intracellular)

456. MNXR39737_i, EC 2.4.1.1
   alpha-maltotriose + alpha-D-glucose 1-phosphate(2-) <-> alpha-maltotetraose + phosphate  (intracellular)
   Genes: MetaCyc_GJ73_474_MONOMER

457. MNXR63884_i, EC 3.2.1.33
   H2O + limit dextrin <-> alpha-maltotetraose + a debranched limit dextrin  (intracellular)

458. MNXR19762_i, EC 3.2.1.33
   beta-D-glucose + a debranched limit dextrin <-> a limit dextrin with short branches + H2O  (intracellular)

459. MNXR63669_i, EC 2.4.1.25
   limit dextrin <-> a limit dextrin with short branches  (intracellular)

460. MNXR37839_i, EC 2.4.1.1
   alpha-D-glucose 1-phosphate(2-) <-> a debranched limit dextrin + phosphate  (intracellular)
   Genes: MetaCyc_GJ73_474_MONOMER

461. MNXR37145_i, EC 2.4.1.1
   alpha-maltotetraose + alpha-D-glucose 1-phosphate(2-) <-> glycogen + phosphate  (intracellular)
   Genes: MetaCyc_GJ73_474_MONOMER

462. MNXR61973_i, EC 2.4.1.1
   limit dextrin + alpha-D-glucose 1-phosphate(2-) <-> glycogen + phosphate  (intracellular)
   Genes: MetaCyc_GJ73_474_MONOMER

463. MNXR63885_i, EC 2.4.1.1
   phosphate + alpha-D-glucose <-> alpha-D-glucose 1-phosphate(2-) + alpha-D-glucose  (intracellular)
   Genes: MetaCyc_GJ73_474_MONOMER

464. MNXR37313_i
   beta-D-glucose 1-phosphate(2-) <-> alpha-D-glucose 1-phosphate(2-)  (intracellular)

465. MNXR37560_i, EC 2.4.1.1
   a linear malto-oligosaccharide + phosphate <-> a linear malto-oligosaccharide + alpha-D-glucose 1-phosphate(2-)  (intracellular)
   Genes: MetaCyc_GJ73_474_MONOMER

466. 1,4-alpha-D-Glucan:orthophosphate alpha-D-glucosyltransferase (MNXR59286_i), EC 2.4.1.1
   linear maltodextrin + phosphate <-> linear maltodextrin + alpha-D-glucose 1-phosphate(2-)  (intracellular)
   Genes: MetaCyc_GJ73_474_MONOMER
   KEGG R01821, R06050

467. MNXR37629_i, EC 2.4.1.1
   a long-linear glucan + phosphate <-> a long-linear glucan + alpha-D-glucose 1-phosphate(2-)  (intracellular)
   Genes: MetaCyc_GJ73_474_MONOMER

468. MNXR61838_i, EC 5.99.1.3
   ATP + double-stranded DNA <-> a negatively supercoiled DNA + ADP + phosphate  (intracellular)
   Genes: MetaCyc_GJ73_1309_MONOMER or MetaCyc_GJ73_2577_MONOMER

469. MNXR20040_i, EC 5.99.1.2
   a negatively supercoiled DNA <-> a relaxed DNA  (intracellular)
   Genes: MetaCyc_GJ73_250_MONOMER or MetaCyc_GJ73_1589_MONOMER or MetaCyc_GJ73_2464_MONOMER

470. L-Leucyl-tRNA:protein leucyltransferase (MNXR59540_i), EC 2.3.2.6
   Leu-tRNA(Leu) + protein polypeptide chain <-> L-leucyl-protein + polynucleotide  (intracellular)
   Genes: MetaCyc_GJ73_2565_MONOMER
   KEGG R03813

471. MNXR63853_i
   polynucleotide <-> tRNA containing 5,6-dihydrouridine  (intracellular)
   Genes: MetaCyc_GJ73_206_MONOMER or MetaCyc_GJ73_933_MONOMER or MetaCyc_GJ73_1953_MONOMER

472. MNXR61873_i, EC 3.1.1.29
   H2O + N-substituted aminoacyl-tRNA <-> an N-substituted amino acid + polynucleotide  (intracellular)
   Genes: MetaCyc_GJ73_552_MONOMER

473. ATP:1,6-anhydro-N-acetylmuramate 6-phosphotransferase (MNXR726_i), EC 2.7.1.170
   H2O + 1,6-anhydro-N-acetyl-beta-muramate + ATP <-> H(+) + N-acetyl-beta-muramate 6-phosphate + ADP  (intracellular)
   Genes: MetaCyc_GJ73_1919_MONOMER
   KEGG R09640

474. MNXR9565_i, EC 1.14.11.34
   H(+) + H2O + guanidine + (S)-1-pyrroline-5-carboxylate <-> H(+) + N(omega)-hydroxyarginine  (intracellular)

475. MNXR21669_i, EC 4.2.1.-
   H2O + 5-chloro-4-hydroxy-2-oxopentanoate <-> 5-chloro-5-deoxy-D-ribonate  (intracellular)
   Genes: MetaCyc_GJ73_1021_MONOMER

476. MNXR62919_i, EC 3.1.3.27
   H2O + phosphatidylglycerophosphate (1-octadecenoyl(9Z), 2-palmitoyl) <-> phosphate + 1-18:1-2-16:0-phosphatidylglycerol  (intracellular)
   Genes: MetaCyc_GJ73_1907_MONOMER

477. MNXR56026_i, EC 6.3.2.-
   H(+) + UDP-N-acetylmuramoyl-L-alanyl-D-gamma-glutamyl-meso-2,6-diaminoheptanedioate(4-) + ADP + phosphate <-> ATP + UDP-N-acetyl-alpha-D-muramate + L-Ala-D-Glu-meso-A2pm  (intracellular)
   Genes: MetaCyc_GJ73_1017_MONOMER

478. MNXR8754_i, EC 5.1.3.3, 5.1.3.-
   beta-D-galactose <-> alpha-D-galactose  (intracellular)
   Genes: MetaCyc_GJ73_1902_MONOMER or MetaCyc_GJ73_1903_MONOMER

479. MNXR20373_i, EC 2.7.1.6
   H(+) + alpha-D-galactose 1-phosphate(2-) + ADP <-> ATP + alpha-D-galactose  (intracellular)

480. MNXR63856_i
   sn-glycerol 1-phosphate(2-) + a diacylglycerol prolipoprotein <-> a prolipoprotein + sn-glycerol 3-phosphate(2-)  (intracellular)
   Genes: MetaCyc_GJ73_984_MONOMER

481. RXN-13805
   hexadecanedioyl-CoA: C37H60N7O19P3S + sn-glycerol 3-phosphate(2-) <-> CoA + 1-C16:0-DCA-2-LPA: C19H35O9P  (intracellular)
   Genes: MetaCyc_GJ73_2725_MONOMER

482. MNXR62226_i, EC 4.1.2.25
   glycolaldehyde + 2-amino-6-(hydroxymethyl)-7,8-dihydropteridin-4-ol <-> 7,8-dihydromonapterin  (intracellular)
   Genes: MetaCyc_GJ73_971_MONOMER

483. MNXR48354_i, EC 5.4.99.12
   a tRNA pseudouridine38-40 <-> a tRNA uridine38-40  (intracellular)
   Genes: MetaCyc_GJ73_1295_MONOMER or MetaCyc_GJ73_2528_MONOMER

484. MNXR19964_i, EC 3.5.1.98
   N(6)-acetyl-L-lysine zwitterion + a deacetylated histone <-> an acetylated histone  (intracellular)
   Genes: MetaCyc_GJ73_325_MONOMER

485. MNXR24206_i, EC 2.7.7.-
   an insertion sequence element IS30 <-> an insertion sequence IS30 with integrated transposon  (intracellular)
   Genes: MetaCyc_GJ73_912_MONOMER or MetaCyc_GJ73_1374_MONOMER or MetaCyc_GJ73_2466_MONOMER

486. MNXR49556_i
   an epoxyqueuosine34 in tRNA <-> queuosine at position 34 of a tRNA  (intracellular)

487. MNXR2316_i, EC 6.3.3.2
   (6R)-5,10-methenyltetrahydrofolate + ADP + phosphate <-> (6S)-5-formyltetrahydrofolate(2-) + ATP  (intracellular)
   Genes: MetaCyc_GJ73_2317_MONOMER

488. MNXR20792_i
   (S)-4,5-dihydroxypentane-2,3-dione <-> (2S,4S)-2-methyl-2,4-dihydroxydihydrofuran-3-one  (intracellular)

489. MNXR20794_i
   H2O + (2S,4S)-2-methyl-2,4-dihydroxydihydrofuran-3-one <-> (2S,4S)-2-methyl-2,3,3,4-tetrahydroxytetrahydrofuran  (intracellular)

490. MNXR62124_i
   (S)-4,5-dihydroxypentane-2,3-dione <-> (2R,4S)-2-methyl-2,4-dihydroxydihydrofuran-3-one  (intracellular)

491. MNXR62125_i
   H2O + (2R,4S)-2-methyl-2,4-dihydroxydihydrofuran-3-one <-> (2R,4S)-2-methyltetrahydrofuran-2,3,3,4-tetrol  (intracellular)

492. D-glycero-beta-D-manno-heptose-7-phosphate aldose-ketose-isomerase (MNXR19002_i), EC 5.3.1.28
   sedoheptulose 7-phosphate(2-) <-> D-glycero-D-manno-heptose 7-phosphate  (intracellular)
   Genes: MetaCyc_GJ73_2307_MONOMER
   KEGG R09768

493. MNXR58824_i, EC 2.7.1.167
   H(+) + D-glycero-beta-D-manno-heptose 1,7-bisphosphate + ADP <-> D-glycero-D-manno-heptose 7-phosphate + ATP  (intracellular)
   Genes: MetaCyc_GJ73_578_MONOMER

494. MNXR63859_i, EC 3.1.11.5
   double-stranded DNA <-> a 5'-phosphooligonucleotide  (intracellular)
   Genes: MetaCyc_GJ73_1635_MONOMER

495. MNXR63873_i, EC 2.7.7.-
   single-stranded DNA <-> a short RNA Segment  (intracellular)
   Genes: MetaCyc_GJ73_812_MONOMER

496. MNXR19655_i, EC 3.1.22.4
   DNA combined with exogenous DNA to form a recombinational junction <-> resolution of recombinational junction formation of two intact strands  (intracellular)
   Genes: MetaCyc_GJ73_208_MONOMER

497. MNXR20028_i, EC 4.2.99.18
   a 3'-terminal unsaturated sugar + a 5'-phosphopolynucleotide <-> a DNA containing abasic site  (intracellular)
   Genes: MetaCyc_GJ73_188_MONOMER

498. MNXR24216_i, EC 3.2.2.20
   3-methyladenine + a DNA containing a purinic site <-> a DNA with alkylated adenine + H2O  (intracellular)
   Genes: MetaCyc_GJ73_1576_MONOMER

499. MNXR49336_i, EC 5.2.1.8
   peptidylproline (ω = 180) <-> peptidylproline (ω = 0)  (intracellular)
   Genes: MetaCyc_GJ73_294_MONOMER or MetaCyc_GJ73_548_MONOMER or MetaCyc_GJ73_833_MONOMER or MetaCyc_GJ73_1136_MONOMER or MetaCyc_GJ73_1409_MONOMER

500. MNXR63326_i
   H2O + 1D-myo-inositol (2) monophosphate <-> myo-inositol + phosphate  (intracellular)

501. MNXR62244_i, EC 3.1.3.25
   myo-inositol + phosphate <-> 1D-myo-inositol (5)-monophosphate + H2O  (intracellular)
   Genes: MetaCyc_GJ73_2712_MONOMER

502. MNXR58022_i, EC 3.1.3.25
   H2O + 1D-myo-inositol 6-phosphate(2-) <-> myo-inositol + phosphate  (intracellular)
   Genes: MetaCyc_GJ73_2712_MONOMER

503. MNXR37344_i, EC 3.1.3.25
   H2O + myo-inositol monophosphate <-> myo-inositol + phosphate  (intracellular)
   Genes: MetaCyc_GJ73_2712_MONOMER

504. MNXR62606_i, EC 3.1.1.29
   H2O + Asn-tRNA(Asn) <-> 2 H(+) + L-asparagine zwitterion + tRNA(Asn)  (intracellular)
   Genes: MetaCyc_GJ73_552_MONOMER

505. MNXR9196_i, EC 5.4.99.19
   a 16S rRNA pseudouridine516 <-> a 16S rRNA uridine516  (intracellular)
   Genes: MetaCyc_GJ73_1333_MONOMER

506. MNXR24217_i, EC 3.2.1.-
   a peptidoglycan polymer <-> a peptidoglycan polymer with GlcNAc end + a peptidoglycan polymer with 1,6-anhydromuropeptide end  (intracellular)
   Genes: MetaCyc_GJ73_1312_MONOMER or MetaCyc_GJ73_1332_MONOMER

507. MNXR24139_i, EC 3.2.2.23
   an AP(apurinic or apyrimidinic) site created by glycosylic bond cleavage <-> a damaged DNA (purine or pyrimidine)  (intracellular)
   Genes: MetaCyc_GJ73_1330_MONOMER

508. MNXR61712_i, EC 3.2.1.52
   an N-acetyl-β-D-hexosaminide + H2O <-> an N-acetyl-β-D-hexosamine + A  (intracellular)
   Genes: MetaCyc_GJ73_184_MONOMER or MetaCyc_GJ73_2689_MONOMER

509. MNXR62415_i, EC 3.2.1.52
   H2O + an N-acetyl-D-galactosalaminyl-[glycoprotein] <-> Polysaccharide + N-acetyl-beta-D-galactosamine  (intracellular)
   Genes: MetaCyc_GJ73_184_MONOMER or MetaCyc_GJ73_2689_MONOMER

510. MNXR63890_i, EC 3.2.1.52
   N-acetyl-beta-D-glucosamine + 1,6-anhydro-N-acetyl-beta-muramate <-> N-acetyl-β-D-glucosamine(anhydrous)-N-acetylmuramate + H2O  (intracellular)
   Genes: MetaCyc_GJ73_184_MONOMER or MetaCyc_GJ73_2689_MONOMER

511. MNXR24228_i, EC 3.5.1.28
   GlcNAc-1,6-anhMurNAc-L-Ala-γ-D-Glu-DAP-D-Ala + H2O <-> N-acetyl-β-D-glucosamine(anhydrous)-N-acetylmuramate + L-alanyl-gamma-D-glutamyl-meso-diaminopimelate-D-alanine  (intracellular)
   Genes: MetaCyc_GJ73_381_MONOMER or MetaCyc_GJ73_1312_MONOMER

512. MNXR62645_i, EC 3.2.1.52
   H2O + beta-D-GlcpNAc-(1->4)-beta-D-GlcpNAc-(1->4)-beta-D-GlcpNAc <-> N-acetyl-D-glucosamine + N,N'-diacetylchitobiose  (intracellular)
   Genes: MetaCyc_GJ73_184_MONOMER or MetaCyc_GJ73_2689_MONOMER

513. MNXR49853_i, EC 3.4.-.-
   H2O + peptidoglycan D-alanyl-DAP crosslink <-> peptidoglycan tetrapeptide, glycan chain 1 + peptidoglycan tetrapeptide, glycan chain 2  (intracellular)
   Genes: MetaCyc_GJ73_494_MONOMER

514. MNXR62778_i
   H(+) + H2O + N-methylmyosmine <-> H(+) + pseudooxynicotine  (intracellular)

515. ATP:protein phosphotransferase (MNXR59119_i), EC 2.7.1.13, 2.7.11.1, 2.7.11.10, 2.7.11.11, 2.7.11.12, 2.7.11.13, 2.7.11.17, 2.7.11.21, 2.7.11.22, 2.7.11.24, 2.7.11.25, 2.7.11.30, 2.7.11.8, 2.7.11.9, 2.7.12.1, 2.7.12.2
   ATP + protein polypeptide chain <-> a phosphoprotein + ADP  (intracellular)
   Genes: MetaCyc_GJ73_474_MONOMER
   KEGG R00162

516. MNXR24146_i
   DNA with G-A mismatch <-> DNA with removed adenine mismatch leaving an AP site  (intracellular)
   Genes: MetaCyc_GJ73_1204_MONOMER

517. MNXR61623_i, EC 2.8.3.9
   acetoacetate + butanoyl-CoA <-> butyrate + acetoacetyl-CoA  (intracellular)

518. MNXR19936_i, EC 3.4.24.13
   fragments of immunoglobulin IgA1 <-> an immunoglobulin IgA1  (intracellular)
   Genes: MetaCyc_GJ73_430_MONOMER

519. MNXR24194_i, EC 5.99.1.-
   a DNA segment <-> a DNA segment in reverse orientation  (intracellular)
   Genes: MetaCyc_GJ73_808_MONOMER or MetaCyc_GJ73_1130_MONOMER or MetaCyc_GJ73_1162_MONOMER

520. ATP:D-hexose 6-phosphotransferase (MNXR11794_i), EC 2.7.1.1
   H(+) + D-hexose 6-phosphate + ADP <-> D-hexose + ATP  (intracellular)
   Genes: MetaCyc_GJ73_1196_MONOMER or MetaCyc_GJ73_2611_MONOMER
   KEGG R02848

521. BIOMASS_REACTION
   glycine + L-tyrosine zwitterion + L-aspartate(1-) + L-lysinium(1+) + L-threonine zwitterion + L-isoleucine zwitterion + L-leucine zwitterion + L-valine zwitterion + L-argininium(1+) + L-asparagine zwitterion + glutamate(1-) + L-glutamine zwitterion + L-proline + L-histidine zwitterion + L-alanine zwitterion + L-serine + L-cysteine zwitterion + L-methionine zwitterion + L-phenylalanine + L-tryptophan zwitterion + AMP + GMP(3-) + CMP + UMP(2-) + dAMP + dGMP(2-) + dCMP(2-) + dTMP + glycogen + ATP -> ADP + phosphate + biomass  (biomass)

522. MNXR20341_i, EC 3.6.1.11
   H2O + long chain polyphosphate <-> long chain polyphosphate + phosphate  (intracellular)
   Genes: MetaCyc_GJ73_764_MONOMER

523. MNXR20651_i, EC 2.7.4.1
   ATP + long chain polyphosphate <-> long chain polyphosphate + ADP  (intracellular)
   Genes: MetaCyc_GJ73_4_MONOMER

524. MNXR19827_i, EC 3.4.11.-, 3.4.11.2, 3.4.21.-
   polypeptide <-> 2 polypeptide  (intracellular)
   Genes: MetaCyc_GJ73_187_MONOMER